filtered-Reactions.tbl (DriesClose/Validation-PaRMMoSaHN): L-histidine degradation II
Organism: an organism or community that the file does not name
3 reactions and 10 genes.

reaction | equation | compartment | EC | gene rule | PMID
rxn00867_c0: L-histidine ammonia-lyase (urocanate-forming) | L-Histidine -> NH3 + Urocanate | cytosol | 4.3.1.3 | NOEMGP_00750 or NOEMGP_14320 or NOEMGP_14570 or NOEMGP_14590 or NOEMGP_16815 | -
rxn02085_c0: 4,5-Dihydro-4-oxo-5-imidazolepropanoate hydro-lyase | H2O + Urocanate -> H+ + 4-Imidazolone-5-propanoate | cytosol | 4.2.1.49 | NOEMGP_09955 or NOEMGP_14360 or NOEMGP_16805 | -
rxn01642_c0: 4-imidazolone-5-propanoate amidohydrolase | H+ + H2O + 4-Imidazolone-5-propanoate -> N-Formimino-L-glutamate | cytosol | 3.5.2.7 | NOEMGP_14355 or NOEMGP_16800 | -